M_tuberculosis_iNJ661m (ankueken/network_reduction_by_balanced_complexes): Butanoate metabolism
Organism: Mycobacterium tuberculosis H37Rv
4 reactions and 2 genes.
The model file names no subsystems; reactions are grouped by the subsystem or pathway that their identifiers have in BiGG, VMH, KEGG or MetaCyc, so a group may be only a fragment of its pathway.

1. HCO3 equilibration reaction (HCO3E_f), EC 4.2.1.1
   CO2 + H2O -> H + Bicarbonate  (cytoplasm)
   Genes: Rv3273 or canB

2. HCO3 equilibration reaction (HCO3E_b), EC 4.2.1.1
   H + Bicarbonate -> CO2 + H2O  (cytoplasm)
   Genes: Rv3273 or canB

3. R 3 HydroxybutanoateNAD oxidoreductase (BDH_f), EC 1.1.1.30
   R-3-Hydroxybutanoate + Nicotinamide-adenine-dinucleotide -> Acetoacetate + H + Nicotinamide-adenine-dinucleotide-reduced  (cytoplasm)

4. R 3 HydroxybutanoateNAD oxidoreductase (BDH_b), EC 1.1.1.30
   Acetoacetate + H + Nicotinamide-adenine-dinucleotide-reduced -> R-3-Hydroxybutanoate + Nicotinamide-adenine-dinucleotide  (cytoplasm)